AGORA2 Acinetobacter baumannii AB TG2018: Glutamate metabolism
Organism: Acinetobacter baumannii AB TG2018
10 reactions and 13 genes.

1. glutamate racemase, EC 5.1.1.3
   D-Glutamate <=> L-glutamate  (cytosol)
   Genes: 1221274.3.3492.peg or 1221274.3.717.peg

2. L-Alanine Transaminase, EC 2.6.1.2
   2-Oxoglutarate + L-alanine <=> L-glutamate + Pyruvate  (cytosol)
   Genes: 1221274.3.953.peg or 1221274.3.2061.peg

3. Glutamine Synthetase, EC 6.3.1.2
   ATP + L-glutamate + Ammonium => ADP + L-glutamine + H+ + phosphate  (cytosol)
   Genes: 1221274.3.2860_18.peg

4. glutaminase, EC 1.4.1.13, 1.4.7.1, 3.5.1.2, 3.5.1.38, 4.3.3.6, 6.3.4.2, 6.3.5.2, 6.3.5.4, 6.3.5.5
   L-glutamine + H2O => L-glutamate + Ammonium  (cytosol)
   Genes: 1221274.3.3007.peg

5. glutamate dehydrogenase (NADP), EC 1.4.1.4
   L-glutamate + H2O + NADP+ <=> 2-Oxoglutarate + H+ + NADPH + Ammonium  (cytosol)
   Genes: 1221274.3.2457_8.peg

6. 4-aminobutyrate transaminase, EC 2.6.1.19
   4-Aminobutanoate + 2-Oxoglutarate => L-glutamate + Succinic semialdehyde  (cytosol)
   Genes: B771_RS0118790

7. L-Glutamate:NADP+ oxidoreductase (transaminating), EC 1.4.1.13
   2 L-glutamate + NADP+ <=> 2-Oxoglutarate + L-glutamine + H+ + NADPH  (cytosol)
   Genes: B771_RS0119260 and B771_RS0119255

8. glutamate synthase (NADH2), EC 1.4.1.13
   2-Oxoglutarate + L-glutamine + H+ + NADH => 2 L-glutamate + NAD+  (cytosol)
   Genes: 1221274.3.3697_1.peg or 1221274.3.3698_2.peg

9. 1-pyrroline-5-carboxylate dehydrogenase, EC 1.5.1.12
   1-Pyrroline-5-carboxylate + 2 H2O + NAD+ => L-glutamate + H+ + NADH  (cytosol)
   Genes: B771_RS0112475

10. 1-pyrroline-5-carboxylate dehydrogenase, EC 1.5.1.12
   L-Glutamate 5-semialdehyde + H2O + NAD+ => L-glutamate + 2 H+ + NADH  (cytosol)
   Genes: B771_RS0112475